One subsystem of AGORA2 Streptococcus pneumoniae GA16121, a genome-scale metabolic model of Streptococcus pneumoniae GA16121, version 2.01: 6 reactions and 5 genes.

reaction | equation | compartment | EC | gene rule | PMID
glutamate racemase | D-Glutamate <=> L-glutamate | cytosol | 5.1.1.3 | 760779.3.1854.peg | -
L-Alanine Transaminase | 2-Oxoglutarate + L-alanine <=> L-glutamate + Pyruvate | cytosol | 2.6.1.2 | 760779.3.2006.peg | -
Glutamine Synthetase | ATP + L-glutamate + Ammonium => ADP + L-glutamine + H+ + phosphate | cytosol | 6.3.1.2 | 760779.3.501_18.peg | -
L-Glutamate:NADP+ oxidoreductase (transaminating) | 2 L-glutamate + NADP+ <=> 2-Oxoglutarate + L-glutamine + H+ + NADPH | cytosol | 1.4.1.13 | unknown gene and SPAR38_RS10445 | -
glutamate dehydrogenase (NADP) | L-glutamate + H2O + NADP+ <=> 2-Oxoglutarate + H+ + NADPH + Ammonium | cytosol | 1.4.1.4 | 760779.3.1265_8.peg | -
1-pyrroline-5-carboxylate dehydrogenase | 1-Pyrroline-5-carboxylate + 2 H2O + NAD+ => L-glutamate + H+ + NADH | cytosol | 1.5.1.12 | - | -

Genes: 760779.3.2006.peg, 760779.3.501_18.peg, 760779.3.1265_8.peg, SPAR38_RS10445, 760779.3.1854.peg

Subsystem: Glutamate metabolism